Cardiolipin Biosynthesis CL(i-14:0/17:0/i-22:0/23:0) (PW239328)

Organism: Homo sapiens
Category: Metabolic

Description
Cardiolipin (CL) is an important component of the inner mitochondrial membrane where it constitutes about 20% of the total lipid composition. It is essential for the optimal function of numerous enzymes that are involved in mitochondrial energy metabolism (Wikipedia). Cardiolipin biosynthesis occurs mainly in the mitochondria, but there also exists an alternative synthesis route for CDP-diacylglycerol that takes place in the endoplasmic reticulum. This second route may supplement this pathway. All membrane-localized enzymes are coloured dark green in the image. First, dihydroxyacetone phosphate (or glycerone phosphate) from glycolysis is used by the cytosolic enzyme glycerol-3-phosphate dehydrogenase [NAD(+)] to synthesize sn-glycerol 3-phosphate. Second, the mitochondrial outer membrane enzyme glycerol-3-phosphate acyltransferase esterifies an acyl-group to the sn-1 position of sn-glycerol 3-phosphate to form 1-acyl-sn-glycerol 3-phosphate (lysophosphatidic acid or LPA). Third, the enzyme 1-acyl-sn-glycerol-3-phosphate acyltransferase converts LPA into phosphatidic acid (PA or 1,2-diacyl-sn-glycerol 3-phosphate) by esterifying an acyl-group to the sn-2 position of the glycerol backbone. PA is then transferred to the inner mitochondrial membrane to continue cardiolipin synthesis. Fourth, magnesium-dependent phosphatidate cytidylyltransferase catalyzes the conversion of PA into CDP-diacylglycerol. Fifth, CDP-diacylglycerol--glycerol-3-phosphate 3-phosphatidyltransferase synthesizes phosphatidylglycerophosphate (PGP). Sixth, phosphatidylglycerophosphatase and protein-tyrosine phosphatase dephosphorylates PGP to form phosphatidylglycerol (PG). Last, cardiolipin synthase catalyzes the synthesis of cardiolipin by transferring a phosphatidyl group from a second CDP-diacylglycerol to PG. It requires a divalent metal cation cofactor.

Reactions among these elements
1. Dihydroxyacetone phosphate + NADH => Glycerol 3-phosphate + NAD; enzyme: Glycerol-3-phosphate dehydrogenase [NAD(+)], cytoplasmic (GPD1)
2. Isotetradecanoyl-CoA + Glycerol 3-phosphate => Coenzyme A + LysoPA(i-14:0/0:0); enzyme: Glycerol-3-phosphate acyltransferase (GPAM)

Proteins
Glycerol-3-phosphate dehydrogenase [NAD(+)], cytoplasmic (GPD1, P21695); 1-Acyl-sn-glycerol-3-phosphate acyltransferase epsilon (AGPAT5, Q9NUQ2); Phosphatidate cytidylyltransferase 2 (CDS2, O95674); CDP-diacylglycerol--glycerol-3-phosphate 3-phosphatidyltransferase, mitochondrial (PGS1, Q32NB8); Phosphatidylglycerophosphatase and protein-tyrosine phosphatase 1 (PTPMT1, Q8WUK0); Cardiolipin synthase (CRLS1, Q9UJA2); Glycerol-3-phosphate acyltransferase

Genes in the diagram
GPAM

Metabolites
Coenzyme A; Cytidine monophosphate; Cytidine triphosphate; Dihydroxyacetone phosphate; Glycerol 3-phosphate; Heptadecanoyl-CoA; Hydrogen Ion; Isotetradecanoyl-CoA; LysoPA(i-14:0/0:0); NAD; NADH; PG(16:0/16:0); Phosphate; Pyrophosphate; Water

References
PMID 16678169, PMID 21173190, PMID 22409430, PMID 16460752